One subsystem of 487.3172 (emmamglass/ProbioticsAndWomensHealth), a genome-scale metabolic model of Neisseria meningitidis: 19 reactions and 21 genes.
The model file names no subsystems; reactions are grouped by the subsystem or pathway that their identifiers have in BiGG, VMH, KEGG or MetaCyc, so a group may be only a fragment of its pathway.
Identifiers like nmt:NMV_1615 are KEGG genes, often of other species, which seem to stand in for this genome's matching genes.

reaction | equation | compartment | EC | gene rule | PMID
RXN-10642 | UroporphyrinogenI + 4 H+ → CoproporphyrinogenI + 4 CO2 | cytosol | 4.1.1.37 | nmt:NMV_1615 | -
S-Adenosyl-L-Methionine:Cobalt-Precorrin-5B (C1)-Methyltransferase | Cobalt-precorrin 5B + S-Adenosyl-L-methionine ⇌ S-Adenosyl-homocysteine + Cobalt-precorrin 6 + H+ | cytosol | 2.1.1.195 | fpr:FP2_02770 or pth:PTH_0951 | -
Uroporphyrinogen Methyltransferase | 2 S-Adenosyl-L-methionine + UroporphyrinogenIII ⇌ Precorrin 2 + 2 S-Adenosyl-homocysteine + H+ | cytosol | 2.1.1.107 | nmx:NMA510612_1109 or nme:NMB1156 | -
S-adenosyl-L-methionine:precorrin-4 C11 methyltransferase | Precorrin 4 + S-Adenosyl-L-methionine ⇌ Precorrin 5 + S-Adenosyl-homocysteine + H+ | cytosol | 2.1.1.133 | sthr:BXT84_08900 | -
Precorrin-4 C11-Methyltransferase | Cobalt-precorrin 4 + S-Adenosyl-L-methionine ⇌ Cobalt-precorrin 5 + S-Adenosyl-homocysteine | cytosol | 2.1.1.133 | sthr:BXT84_08900 | -
S-Adenosyl-L-methionine:uroporphyrin-III C-methyltransferase | NAD + Precorrin 2 ⇌ NADH + 2 H+ + Sirohydrochlorin | cytosol | 1.3.1.76 | nme:NMB1156 | -
Anaerobic Cobalt Chelatase | Co2+ + Sirohydrochlorin ⇌ Cobalt-precorrin 2 + 2 H+ | cytosol | 4.99.1.3 | kal:KALB_1452 | -
Sirohydrochlorin Ferrochelatase | Sirohydrochlorin + Fe2+ ⇌ Siroheme + 2 H+ | cytosol | 4.99.1.4 | nme:NMB1156 | -
FCLT | Protoporphyrin + Fe2+ ⇌ Heme + 2 H+ | cytosol | 4.99.1.1 | ngo:NGO0293 | -
Magnesium-protoporphyrin IX chelatase | Mg + H2O + ATP + Protoporphyrin ⇌ Mg-protoporphyrin IX + ADP + Phosphate + 3 H+ | cytosol | 6.6.1.1 | nno:NONO_c55210 | -
Ferroxidase, Iron Ii:Oxygen Oxidoreductase | O2 + 4 H+ + 4 Fe2+ ⇌ 4 fe3 + 2 H2O | cytosol | 1.16.3.1 | nma:NMA1377 or nme:NMB1206 or txi:TH3_14525 | -
(S)-4-Amino-5-oxopentanoate 4,5-aminomutase | L-Glutamate1-semialdehyde ⇌ 5-Aminolevulinate | cytosol | 5.4.3.8 | nfa:NFA_14400 or nma:NMA0592 | -
5-Aminolevulinate hydro-lyase(adding 5-aminolevulinate and | 2 5-Aminolevulinate → Porphobilinogen + 2 H2O + H+ | cytosol | 4.2.1.24 | nmc:NMC0753 | -
(4-[2-carboxyethyl]-3-[carboxymethyl]pyrrol-2-yl)methyltransferase (hydrolysing) | H2O + 4 Porphobilinogen → 4 NH3 + Hydroxymethylbilane | cytosol | 2.5.1.61, 4.3.1.8 | nme:NMB0539 | -
Hydroxymethylbilane hydro-lyase(cyclizing) | Hydroxymethylbilane ⇌ H2O + UroporphyrinogenIII | cytosol | 4.2.1.75 | nme:NMB0777 | -
Uroporphyrinogen Iii Decarboxylase | UroporphyrinogenIII + 4 H+ → CoproporphyrinogenIII + 4 CO2 | cytosol | 4.1.1.37 | nmt:NMV_1615 | -
Coproporphyrinogen-Iii:S-Adenosyl-L-Methionine Oxidoreductase(Decarboxylating) | 2 S-Adenosyl-L-methionine + CoproporphyrinogenIII ⇌ 2 L-Methionine + ProtoporphyrinogenIX + 2 5'-Deoxyadenosine + 2 CO2 | cytosol | 1.3.98.3, 1.3.99.22 | nme:NMB0379 or sth:STH483 | -
CobT | Dimethylbenzimidazole + Nicotinate ribonucleotide ⇌ alpha-Ribazole 5'-phosphate + H+ + Niacin | cytosol | 2.4.2.21 | bpsa:BBU_1201 | -
alpha-ribazole 5-phosphate phosphatase | H2O + alpha-Ribazole 5'-phosphate → alpha-Ribazole + Phosphate | cytosol | 3.1.3.73 | kre:GWK63_00375 | -

Genes: nmt:NMV_1615, nme:NMB0379, sth:STH483, nme:NMB0777, fpr:FP2_02770, pth:PTH_0951, ngo:NGO0293, nmc:NMC0753, nmx:NMA510612_1109, nme:NMB1156, sthr:BXT84_08900, nno:NONO_c55210, kal:KALB_1452, nma:NMA1377, nme:NMB1206, txi:TH3_14525, nfa:NFA_14400, nma:NMA0592, bpsa:BBU_1201, nme:NMB0539, kre:GWK63_00375

Subsystem: Porphyrin and chlorophyll metabolism